Exchange and demand reactions in an organism or community that the file does not name
Subsystem of mCADM2 (ssbio/Alveolar-Macrophage), a genome-scale metabolic model of an organism or community that the file does not name. It holds 728 reactions.

Boundary reactions, cytosol, both ways: 'MAM01965e[e]'; 'MAM02387e[e]'; 'MAM02389e[e]'; 'MAM02125e[e]'; 'MAM02184e[e]'; 'MAM02360e[e]'; 'MAM02426e[e]'; 'MAM02471e[e]'; 'MAM02724e[e]'; 'MAM02993e[e]'; 'MAM03089e[e]'; 'MAM03135e[e]'; 'MAM02040e[e]'; 'MAM02630e[e]'; 'MAM01596e[e]'; 'MAM01307e[e]'; 'MAM01369e[e]'; 'MAM01975e[e]'; 'MAM03101e[e]'; 'MAM01628e[e]'; 'MAM01365e[e]'; 'MAM01986e[e]'; 'MAM02770e[e]'; 'MAM02896e[e]'; 'MAM01370e[e]'; 'MAM01974e[e]'; 'MAM02751e[e]'; 'MAM02578e[e]'; 'MAM02946e[e]'; 'MAM03120e[e]'; 'MAM01821e[e]'; 'MAM02519e[e]'; 'MAM02046e[e]'; 'MAM02039e[e]'; 'MAM02200e[e]'; 'MAM01413e[e]'; 'MAM01513e[e]'; 'MAM01983e[e]'; 'MAM01252e[e]'; 'MAM02658e[e]'; 'MAM02949e[e]'; 'MAM00970e[e]'; 'MAM01736e[e]'; 'MAM02617e[e]'; 'MAM01107e[e]'; 'MAM01290e[e]'; 'MAM01822e[e]'; 'MAM01641e[e]'; 'MAM01638e[e]'; 'MAM01796e[e]'; 'MAM01100e[e]'; 'MAM02754e[e]'; 'MAM00536e[e]'; 'MAM02983e[e]'; 'MAM02985e[e]'; 'MAM02049e[e]'; 'MAM01401e[e]'; 'MAM01400e[e]'; 'MAM02054e[e]'; 'MAM02278e[e]'; 'MAM02237e[e]'; 'MAM02288e[e]'; 'MAM02303e[e]'; 'MAM01517e[e]'; 'MAM01525e[e]'; 'MAM01533e[e]'; 'MAM01543e[e]'; 'MAM01554e[e]'; 'MAM02141e[e]'; 'MAM02139e[e]'; 'MAM01652e[e]'; 'MAM02672e[e]'; 'MAM02510e[e]'; 'MAM01786e[e]'; 'MAM01253e[e]'; 'MAM02819e[e]'; 'MAM00157e[e]'; 'MAM02403e[e]'; 'MAM01716e[e]'; 'MAM02453e[e]'; 'MAM01840e[e]'; 'MAM01910e[e]'; 'MAM01288e[e]'; 'MAM02586e[e]'; 'MAM02842e[e]'; 'MAM02817e[e]'; 'MAM02680e[e]'; 'MAM01830e[e]'; 'MAM02834e[e]'; 'MAM02174e[e]'; 'MAM02588e[e]'; 'MAM01442e[e]'; 'MAM01327e[e]'; 'MAM01330e[e]'; 'MAM01935e[e]'; 'MAM02193e[e]'; 'MAM01368e[e]'; 'MAM02982e[e]'; 'MAM02145e[e]'; 'MAM02136e[e]'; 'MAM02661e[e]'; 'MAM01438e[e]'; 'MAM02394e[e]'; 'MAM01962e[e]'; 'MAM02885e[e]'; 'MAM00626e[e]'; 'MAM00549e[e]'; 'MAM01588e[e]'; 'MAM01758e[e]'; 'MAM00266e[e]'; 'MAM00267e[e]'; 'MAM00268e[e]'; 'MAM00269e[e]'; 'MAM00648e[e]'; 'MAM02354e[e]'; 'MAM01433e[e]'; 'MAM01070e[e]'; 'MAM02691e[e]'; 'MAM01115e[e]'; 'MAM02692e[e]'; 'MAM02118e[e]'; 'MAM02119e[e]'; 'MAM02104e[e]'; 'MAM02105e[e]'; 'MAM01256e[e]'; 'MAM02527e[e]'; 'MAM01260e[e]'; 'MAM01279e[e]'; 'MAM01280e[e]'; 'MAM01285e[e]'; 'MAM01289e[e]'; 'MAM01799e[e]'; 'MAM00516e[e]'; 'MAM01306e[e]'; 'MAM01383e[e]'; 'MAM01334e[e]'; 'MAM01339e[e]'; 'MAM01344e[e]'; 'MAM00002e[e]'; 'MAM00580e[e]'; 'MAM01361e[e]'; 'MAM02337e[e]'; 'MAM01397e[e]'; 'MAM01398e[e]'; 'MAM01396e[e]'; 'MAM01419e[e]'; 'MAM01385e[e]'; 'MAM01626e[e]'; 'MAM01445e[e]'; 'MAM01988e[e]'.

Boundary reactions, cytosol, both ways: 'MAM02963e[e]'; 'MAM01987e[e]'; 'MAM02962e[e]'; 'MAM01450e[e]'; 'MAM01587e[e]'; 'MAM01590e[e]'; 'MAM01617e[e]'; 'MAM01619e[e]'; 'MAM01632e[e]'; 'MAM02348e[e]'; 'MAM01615e[e]'; 'MAM01630e[e]'; 'MAM01668e[e]'; 'MAM01666e[e]'; 'MAM01647e[e]'; 'MAM01669e[e]'; 'MAM01655e[e]'; 'MAM01659e[e]'; 'MAM01700e[e]'; 'MAM01695e[e]'; 'MAM01671e[e]'; 'MAM01673e[e]'; 'MAM01765e[e]'; 'MAM00402e[e]'; 'MAM01795e[e]'; 'MAM01789e[e]'; 'MAM01833e[e]'; 'MAM01159e[e]'; 'MAM00097e[e]'; 'MAM01948e[e]'; 'MAM01393e[e]'; 'MAM02016e[e]'; 'MAM02023e[e]'; 'MAM02038e[e]'; 'MAM02027e[e]'; 'MAM02026e[e]'; 'MAM02034e[e]'; 'MAM02037e[e]'; 'MAM02041e[e]'; 'MAM02159e[e]'; 'MAM02161e[e]'; 'MAM02167e[e]'; 'MAM02171e[e]'; 'MAM02170e[e]'; 'MAM01629e[e]'; 'MAM02362e[e]'; 'MAM02364e[e]'; 'MAM02366e[e]'; 'MAM02418e[e]'; 'MAM02369e[e]'; 'MAM02386e[e]'; 'MAM02450e[e]'; 'MAM02452e[e]'; 'MAM02552e[e]'; 'MAM02554e[e]'; 'MAM02583e[e]'; 'MAM02587e[e]'; 'MAM02631e[e]'; 'MAM02147e[e]'; 'MAM02653e[e]'; 'MAM01742e[e]'; 'MAM02783e[e]'; 'MAM02785e[e]'; 'MAM02786e[e]'; 'MAM02789e[e]'; 'MAM02815e[e]'; 'MAM02833e[e]'; 'MAM01744e[e]'; 'MAM02930e[e]'; 'MAM02897e[e]'; 'MAM02936e[e]'; 'MAM02937e[e]'; 'MAM02943e[e]'; 'MAM02945e[e]'; 'MAM01745e[e]'; 'MAM02961e[e]'; 'MAM02673e[e]'; 'MAM02986e[e]'; 'MAM02980e[e]'; 'MAM02997e[e]'; 'MAM02996e[e]'; 'MAM02998e[e]'; 'MAM03001e[e]'; 'MAM03039e[e]'; 'MAM03052e[e]'; 'MAM02967e[e]'; 'MAM02991e[e]'; 'MAM03106e[e]'; 'MAM03114e[e]'; 'MAM03118e[e]'; 'MAM03121e[e]'; 'MAM03123e[e]'; 'MAM03130e[e]'; 'MAM03141e[e]'; 'MAM01291e[e]'; 'MAM01771e[e]'; 'MAM01362e[e]'; 'MAM01371e[e]'; 'MAM01741e[e]'; 'MAM01689e[e]'; 'MAM00094e[e]'; 'MAM01696e[e]'; 'MAM02648e[e]'; 'MAM01778e[e]'; 'MAM01992e[e]'; 'MAM03622e[e]'; 'MAM03623e[e]'; 'MAM02674e[e]'; 'MAM02675e[e]'; 'MAM01432e[e]'; 'MAM02124e[e]'; 'MAM02456e[e]'; 'MAM02385e[e]'; 'MAM00104e[e]'; 'MAM01932e[e]'; 'MAM00656e[e]'; 'MAM02564e[e]'; 'MAM02938e[e]'; 'MAM02646e[e]'; 'MAM02684e[e]'; 'MAM02685e[e]'; 'MAM02715e[e]'; 'MAM02808e[e]'; 'MAM02690e[e]'; 'MAM02939e[e]'; 'MAM02959e[e]'; 'MAM00114e[e]'; 'MAM00135e[e]'; 'MAM00111e[e]'; 'MAM00132e[e]'; 'MAM01784e[e]'; 'MAM02494e[e]'; 'MAM01585e[e]'; 'MAM01451e[e]'; 'MAM00969e[e]'; 'MAM01155e[e]'; 'MAM01623e[e]'; 'MAM01686e[e]'; 'MAM01688e[e]'; 'MAM01984e[e]'; 'MAM01690e[e]'; 'MAM01752e[e]'; 'MAM01753e[e]'; 'MAM01802e[e]'; 'MAM01967e[e]'; 'MAM02185e[e]'; 'MAM01926e[e]'; 'MAM03127e[e]'; 'MAM01605e[e]'; 'MAM01925e[e]'.

Boundary reactions, cytosol, both ways: 'MAM02011e[e]'; 'MAM02806e[e]'; 'MAM03108e[e]'; 'MAM02794e[e]'; 'MAM02795e[e]'; 'MAM01424e[e]'; 'MAM01747e[e]'; 'MAM02326e[e]'; 'MAM01439e[e]'; 'MAM02965e[e]'; 'MAM02000e[e]'; 'MAM02966e[e]'; 'MAM02004e[e]'; 'MAM02950e[e]'; 'MAM02402e[e]'; 'MAM03129e[e]'; 'MAM02951e[e]'; 'MAM02952e[e]'; 'MAM02839e[e]'; 'MAM02776e[e]'; 'MAM02777e[e]'; 'MAM02778e[e]'; 'MAM02779e[e]'; 'MAM02780e[e]'; 'MAM02781e[e]'; 'MAM02787e[e]'; 'MAM02792e[e]'; 'MAM02444e[e]'; 'MAM01773e[e]'; 'MAM01597e[e]'; 'MAM00866e[e]'; 'MAM02925e[e]'; 'MAM02922e[e]'; 'MAM02920e[e]'; 'MAM02921e[e]'; 'MAM02449e[e]'; 'MAM01387e[e]'; 'MAM01386e[e]'; 'MAM02563e[e]'; 'MAM02562e[e]'; 'MAM01348e[e]'; 'MAM01347e[e]'; 'MAM02446e[e]'; 'MAM02448e[e]'; 'MAM03330e[e]'; 'MAM03525e[e]'; 'MAM00570e[e]'; 'MAM00921e[e]'; 'MAM02318e[e]'; 'MAM02315e[e]'; 'MAM02316e[e]'; 'MAM02570e[e]'; 'MAM02569e[e]'; 'MAM02314e[e]'; 'MAM02317e[e]'; 'MAM02551e[e]'; 'MAM02550e[e]'; 'MAM02429e[e]'; 'MAM02156e[e]'; 'MAM02591e[e]'; 'MAM01924e[e]'; 'MAM01923e[e]'; 'MAM01430e[e]'; 'MAM01315e[e]'; 'MAM01321e[e]'; 'MAM00766e[e]'; 'MAM02096e[e]'; 'MAM01583e[e]'; 'MAM01373e[e]'; 'MAM03037e[e]'; 'MAM03164e[e]'; 'MAM01423e[e]'; 'MAM00745e[e]'; 'MAM03621e[e]'; 'MAM03631e[e]'; 'MAM03714e[e]'; 'MAM03715e[e]'; 'MAM02964e[e]'; 'MAM01828e[e]'; 'MAM02871e[e]'; 'MAM01103e[e]'; 'MAM02349e[e]'; 'MAM00990e[e]'; 'MAM02319e[e]'; 'MAM02822e[e]'; 'MAM00788e[e]'; 'MAM02634e[e]'; 'MAM02657e[e]'; 'MAM00105e[e]'; 'MAM02639e[e]'; 'MAM02940e[e]'; 'MAM02411e[e]'; 'MAM02676e[e]'; 'MAM00309e[e]'; 'MAM02877e[e]'; 'MAM02540e[e]'; 'MAM01087e[e]'; 'MAM00378e[e]'; 'MAM02413e[e]'; 'MAM03805e[e]'; 'MAM03806e[e]'; 'MAM03808e[e]'; 'MAM03809e[e]'; 'MAM03810e[e]'; 'MAM03811e[e]'; 'MAM03812e[e]'; 'MAM03813e[e]'; 'MAM03814e[e]'; 'MAM03815e[e]'; 'MAM03816e[e]'; 'MAM03818e[e]'; 'MAM03817e[e]'; 'MAM03819e[e]'; 'MAM03820e[e]'; 'MAM03821e[e]'; 'MAM03822e[e]'; 'MAM03823e[e]'; 'MAM03824e[e]'; 'MAM03826e[e]'; 'MAM03825e[e]'; 'MAM03827e[e]'; 'MAM03828e[e]'; 'MAM03832e[e]'; 'MAM03833e[e]'; 'MAM03834e[e]'; 'MAM03835e[e]'; 'MAM03838e[e]'; 'MAM03839e[e]'; 'MAM03840e[e]'; 'MAM03841e[e]'; 'MAM03842e[e]'; 'MAM03843e[e]'; 'MAM03844e[e]'; 'MAM03846e[e]'; 'MAM03847e[e]'; 'MAM03848e[e]'; 'MAM03855e[e]'; 'MAM03856e[e]'; 'MAM03859e[e]'; 'MAM03860e[e]'; 'MAM03861e[e]'; 'MAM03936e[e]'; 'MAM03937e[e]'; 'MAM03938e[e]'; 'MAM03940e[e]'; 'MAM03939e[e]'; 'MAM03941e[e]'; 'MAM03943e[e]'; 'MAM03942e[e]'; 'MAM03945e[e]'.

Boundary reactions, cytosol, both ways: 'MAM03944e[e]'; 'MAM03946e[e]'; 'MAM03948e[e]'; 'MAM03947e[e]'; 'MAM03949e[e]'; 'MAM03950e[e]'; 'MAM03951e[e]'; 'MAM02995e[e]'; 'MAM00270e[e]'; 'MAM04075e[e]'; 'MAM04076e[e]'; 'MAM04077e[e]'; 'MAM04078e[e]'; 'MAM04079e[e]'; 'MAM04080e[e]'; 'MAM01074e[e]'; 'MAM01584e[e]'; 'MAM02344e[e]'; 'MAM00128e[e]'; 'MAM02123e[e]'; 'MAM03836e[e]'; 'MAM02832e[e]'; 'MAM02451e[e]'; 'MAM03896e[e]'; 'MAM03411e[e]'; 'MAM03412e[e]'; 'MAM03413e[e]'; 'MAM03414e[e]'; 'MAM03415e[e]'; 'MAM03416e[e]'; 'MAM03435e[e]'; 'MAM03436e[e]'; 'MAM03437e[e]'; 'MAM03438e[e]'; 'MAM03439e[e]'; 'MAM03440e[e]'; 'MAM03441e[e]'; 'MAM03442e[e]'; 'MAM03443e[e]'; 'MAM03444e[e]'; 'MAM03445e[e]'; 'MAM03446e[e]'; 'MAM03447e[e]'; 'MAM03448e[e]'; 'MAM03449e[e]'; 'MAM03450e[e]'; 'MAM03451e[e]'; 'MAM03452e[e]'; 'MAM03453e[e]'; 'MAM03454e[e]'; 'MAM03455e[e]'; 'MAM03456e[e]'; 'MAM03457e[e]'; 'MAM03458e[e]'; 'MAM03459e[e]'; 'MAM03460e[e]'; 'MAM03461e[e]'; 'MAM03462e[e]'; 'MAM03463e[e]'; 'MAM03464e[e]'; 'MAM03465e[e]'; 'MAM03466e[e]'; 'MAM03467e[e]'; 'MAM03468e[e]'; 'MAM03469e[e]'; 'MAM03470e[e]'; 'MAM03471e[e]'; 'MAM03472e[e]'; 'MAM03473e[e]'; 'MAM03474e[e]'; 'MAM03475e[e]'; 'MAM03527e[e]'; 'MAM03528e[e]'; 'MAM03529e[e]'; 'MAM03530e[e]'; 'MAM03531e[e]'; 'MAM03532e[e]'; 'MAM03533e[e]'; 'MAM03534e[e]'; 'MAM03535e[e]'; 'MAM03596e[e]'; 'MAM03597e[e]'; 'MAM03598e[e]'; 'MAM03599e[e]'; 'MAM03600e[e]'; 'MAM03601e[e]'; 'MAM03602e[e]'; 'MAM03603e[e]'; 'MAM03606e[e]'; 'MAM03607e[e]'; 'MAM03608e[e]'; 'MAM03609e[e]'; 'MAM03610e[e]'; 'MAM03611e[e]'; 'MAM03612e[e]'; 'MAM03616e[e]'; 'MAM03617e[e]'; 'MAM03618e[e]'; 'MAM03624e[e]'; 'MAM03625e[e]'; 'MAM03627e[e]'; 'MAM03628e[e]'; 'MAM03632e[e]'; 'MAM03633e[e]'; 'MAM03662e[e]'; 'MAM03663e[e]'; 'MAM03664e[e]'; 'MAM03665e[e]'; 'MAM03666e[e]'; 'MAM03667e[e]'; 'MAM03668e[e]'; 'MAM03669e[e]'; 'MAM03670e[e]'; 'MAM03671e[e]'; 'MAM03672e[e]'; 'MAM03673e[e]'; 'MAM03674e[e]'; 'MAM03675e[e]'; 'MAM03676e[e]'; 'MAM03677e[e]'; 'MAM03678e[e]'; 'MAM03679e[e]'; 'MAM03680e[e]'; 'MAM03693e[e]'; 'MAM03694e[e]'; 'MAM03695e[e]'; 'MAM03696e[e]'; 'MAM03697e[e]'; 'MAM03698e[e]'; 'MAM03699e[e]'; 'MAM03700e[e]'; 'MAM03711e[e]'; 'MAM03712e[e]'; 'MAM03713e[e]'; 'MAM03716e[e]'; 'MAM03717e[e]'; 'MAM03718e[e]'; 'MAM03719e[e]'; 'MAM03720e[e]'; 'MAM03721e[e]'; 'MAM03722e[e]'; 'MAM03723e[e]'; 'MAM03738e[e]'; 'MAM03739e[e]'; 'MAM03740e[e]'; 'MAM03741e[e]'; 'MAM03742e[e]'; 'MAM03743e[e]'; 'MAM03744e[e]'; 'MAM03745e[e]'.

Boundary reactions, cytosol, both ways: 'MAM03746e[e]'; 'MAM03747e[e]'; 'MAM03760e[e]'; 'MAM03761e[e]'; 'MAM03762e[e]'; 'MAM03763e[e]'; 'MAM03764e[e]'; 'MAM03767e[e]'; 'MAM03768e[e]'; 'MAM03769e[e]'; 'MAM03864e[e]'; 'MAM03865e[e]'; 'MAM03866e[e]'; 'MAM03867e[e]'; 'MAM03868e[e]'; 'MAM03869e[e]'; 'MAM03870e[e]'; 'MAM03871e[e]'; 'MAM03872e[e]'; 'MAM03873e[e]'; 'MAM03874e[e]'; 'MAM03875e[e]'; 'MAM03876e[e]'; 'MAM03877e[e]'; 'MAM03878e[e]'; 'MAM03879e[e]'; 'MAM03880e[e]'; 'MAM03881e[e]'; 'MAM03888e[e]'; 'MAM03889e[e]'; 'MAM03890e[e]'; 'MAM03891e[e]'; 'MAM03894e[e]'; 'MAM03895e[e]'; 'MAM03897e[e]'; 'MAM03898e[e]'; 'MAM03899e[e]'; 'MAM03900e[e]'; 'MAM03901e[e]'; 'MAM03902e[e]'; 'MAM03903e[e]'; 'MAM03904e[e]'; 'MAM03905e[e]'; 'MAM03906e[e]'; 'MAM03925e[e]'; 'MAM03926e[e]'; 'MAM03927e[e]'; 'MAM03928e[e]'; 'MAM03929e[e]'; 'MAM03930e[e]'; 'MAM03931e[e]'; 'MAM03983e[e]'; 'MAM03984e[e]'; 'MAM03986e[e]'; 'MAM03987e[e]'; 'MAM03988e[e]'; 'MAM03989e[e]'; 'MAM03990e[e]'; 'MAM03991e[e]'; 'MAM03992e[e]'; 'MAM03993e[e]'; 'MAM03994e[e]'; 'MAM04008e[e]'; 'MAM04009e[e]'; 'MAM04010e[e]'; 'MAM04011e[e]'; 'MAM04012e[e]'; 'MAM04013e[e]'; 'MAM04014e[e]'; 'MAM04015e[e]'; 'MAM04017e[e]'; 'MAM04018e[e]'; 'MAM04019e[e]'; 'MAM04020e[e]'; 'MAM04021e[e]'; 'MAM04022e[e]'; 'MAM04023e[e]'; 'MAM04024e[e]'; 'MAM04025e[e]'; 'MAM04026e[e]'; 'MAM04027e[e]'; 'MAM04028e[e]'; 'MAM04029e[e]'; 'MAM04030e[e]'; 'MAM04031e[e]'; 'MAM04032e[e]'; 'MAM04033e[e]'; 'MAM04034e[e]'; 'MAM04035e[e]'; 'MAM04036e[e]'; 'MAM04037e[e]'; 'MAM04043e[e]'; 'MAM04044e[e]'; 'MAM04045e[e]'; 'MAM04046e[e]'; 'MAM04047e[e]'; 'MAM04048e[e]'; 'MAM04049e[e]'; 'MAM04050e[e]'; 'MAM04051e[e]'; 'MAM04052e[e]'; 'MAM04053e[e]'; 'MAM04054e[e]'; 'MAM04055e[e]'; 'MAM04056e[e]'; 'MAM04062e[e]'; 'MAM04063e[e]'; 'MAM04064e[e]'; 'MAM04065e[e]'; 'MAM04066e[e]'; 'MAM04067e[e]'; 'MAM04068e[e]'; 'MAM04069e[e]'; 'MAM04070e[e]'; 'MAM04071e[e]'; 'MAM04016e[e]'; 'MAM01991e[e]'; 'MAM02579e[e]'; 'MAM02447e[e]'; 'MAM02929e[e]'; 'MAM00235e[e]'; 'MAM00240e[e]'; 'MAM10006e[e]'; 'MAM01644e[e]'; 'MAM03150e[e]'; 'MAM00167e[e]'; 'MAM03777e[e]'; 'MAM02750e[e]'.